Cysteine and methionine metabolism in Corynebacterium deserti GIMN1.010
Subsystem of KBase model GCF_001277995.1, a genome-scale metabolic model of Corynebacterium deserti GIMN1.010. It holds 16 reactions and 13 genes.
The model file names no subsystems; reactions are grouped by the subsystem or pathway that their identifiers have in BiGG, VMH, KEGG or MetaCyc, so a group may be only a fragment of its pathway.

- Acetyl-CoA + L-Serine => CoA + O-Acetyl-L-serine in the cytosol. acetyl-CoA:L-serine O-acetyltransferase (EC 2.3.1.30), encoded by CDES_RS11160. KEGG R00586.
- H2S + O-Acetyl-L-serine => Acetate + L-Cysteine in the cytosol. O3-acetyl-L-serine:hydrogen-sulfide 2-amino-2-carboxyethyltransferase (EC 2.5.1.47, 2.5.1.65), encoded by CDES_RS11155 and CDES_RS09280. KEGG R00897.
- L-Cysteine + O-Acetyl-L-homoserine <=> Acetate + H+ + Cystathionine in the cytosol. O-Acetyl-L-homoserine succinate-lyase (adding cysteine) (EC 2.5.1.48), encoded by CDES_RS10680. KEGG R03217.
- H2O + 5-Methylthioadenosine <=> Adenine + 5-Methylthio-D-ribose in the cytosol. Methylthioadenosine methylthioribohydrolase (EC 3.2.2.16, 3.2.2.9), encoded by CDES_RS12115. KEGG R01401.
- H2O + S-Adenosyl-homocysteine <=> Adenine + S-Ribosylhomocysteine in the cytosol. S-Adenosyl-L-homocysteine homocysteinylribohydrolase (EC 3.2.2.9), encoded by CDES_RS12115. KEGG R00194.
- H2S + O-Succinyl-L-homoserine => Succinate + Homocysteine in the cytosol. O4-succinyl-L-homoserine:hydrogen sulfide S-(3-amino-3-carboxypropyl)transferase (EC 2.5.1.-, 2.5.1.48), encoded by CDES_RS03230. KEGG R01288.
- Homocysteine + 5-Methyltetrahydropteroyltri-L-glutamate <=> L-Methionine + Tetrahydropteroyltri-L-glutamate in the cytosol. 5-Methyltetrahydropteroyltri-L-glutamate:L-homocysteine S-methyltransferase (EC 2.1.1.14), encoded by CDES_RS05310. KEGG R04405.
- H2O + ATP + L-Methionine => Phosphate + PPi + S-Adenosyl-L-methionine + H+ in the cytosol. ATP:L-methionine S-adenosyltransferase (EC 2.5.1.6), encoded by CDES_RS07690. KEGG R00177.
- H2O + L-Methionine + trdox <=> L-Methionine S-oxide + trdrd in the cytosol. L-methionine:oxidized-thioredoxin S-oxidoreductase (EC 1.8.4.13, 1.8.4.14), encoded by CDES_RS12755. KEGG R02025.
- H2S2O3 + O-Acetyl-L-homoserine + trdrd => Acetate + H+ + Sulfite + Homocysteine + trdox in the cytosol. O-acetyl-L-homoserine acetate-lyase (L-homocysteine forming), encoded by CDES_RS03230. KEGG R02026.
- H2O + S-Adenosyl-homocysteine <=> Homocysteine + Adenosine in the cytosol. S-Adenosyl-L-homocysteine hydrolase (EC 3.3.1.1), encoded by CDES_RS03665. KEGG R00192.
- Homocysteine + 5-Methyltetrahydrofolate => L-Methionine + Tetrahydrofolate in the cytosol. 5-Methyltetrahydrofolate:L-homocysteine S-methyltransferase (EC 2.1.1.13), no gene assigned. KEGG R00946.
- L-Glutamate + 4-methylthio 2-oxobutyrate <=> 2-Oxoglutarate + L-Methionine in the cytosol. 2-keto-4-methylthiobutyrate transamination (EC 2.6.1.5, 2.6.1.57), encoded by CDES_RS03950. KEGG R07396.
- H2O + O-Succinyl-L-homoserine => NH3 + Succinate + H+ + 2-Oxobutyrate in the cytosol. O-Succinyl-L-homoserine succinate-lyase (deaminating; 2-oxobutanoate-forming) (EC 2.5.1.48, 4.3.1.-), encoded by CDES_RS10680. KEGG R00999.
- Acetyl-CoA + L-Homoserine => CoA + O-Acetyl-L-homoserine in the cytosol. Acetyl-CoA:L-homoserine O-acetyltransferase (EC 2.3.1.31), encoded by CDES_RS04080 and CDES_RS03220. KEGG R01776.
- H2S + O-Acetyl-L-homoserine => Acetate + Homocysteine in the cytosol. O-acetyl-L-homoserine:hydrogen sulfide S-(3-amino-3-carboxypropyl)transferase (EC 2.5.1.49, 4.2.99.10), encoded by CDES_RS03230. KEGG R01287.